# Monobactam biosynthesis - Bacillus cereus B4264
KEGG pathway bcb00261
Organism: Bacillus cereus B4264 (Prokaryotes > Bacteria > Bacilli > Bacillus)
The steps and any description are KEGG's general ones. This genome's genes are matched to them by orthology.
Class: Metabolism > Biosynthesis of other secondary metabolites

Monobactams are beta-lactam antibiotics containing a monocyclic beta-lactam nucleus, which is structurally different from penicillin and cephalosporin core structures with another fused ring. This diagram shows biosynthesis of nocardicin A, a naturally occurring monobactam, via the pentapeptide formed by condensation of L-4-hydroxyphenylglycine (L-pHPG), L-arginine and L-serine. Other naturally occurring monobactams are also shown but the biosynthetic pathway is not yet fully characterized. Sulfazecin and other 3-aminomonobactamic acid derivatives are derived from serine or threonine, and tabtoxinine-beta-lactam is a phytotoxin. Aztreonam, a synthetic monobactam originally isolated as SQ 26,180 from Chromobacterium violaceum, is the first clinically used monobactam.

## Reactions
* L-4-Hydroxyphenylglycine + L-Arginine + L-Serine => Nocardicin G. 5 ATP + 3 L-4-Hydroxyphenylglycine + L-Arginine + L-Serine + H2O <=> 5 AMP + 5 Diphosphate + Nocardicin G + L-4-Hydroxyphenylglycyl-L-arginine (R10880). Catalysed by MbtH protein: BCB4264_A2338.
* L-Aspartate => 4-Phospho-L-aspartate. ATP + L-Aspartate <=> ADP + 4-Phospho-L-aspartate (R00480, EC 2.7.2.4). Catalysed by aspartate kinase: dapG1 (BCB4264_A1821), dapG2 (BCB4264_A3898).
* Sulfate => Adenylyl sulfate. ATP + Sulfate <=> Diphosphate + Adenylyl sulfate (R00529, EC 2.7.7.4). Catalysed by sulfate adenylyltransferase: sat (BCB4264_A1477).
* Pyruvate + L-Aspartate 4-semialdehyde => (2S,4S)-4-Hydroxy-2,3,4,5-tetrahydrodipicolinate. L-Aspartate 4-semialdehyde + Pyruvate <=> (2S,4S)-4-Hydroxy-2,3,4,5-tetrahydrodipicolinate + H2O (R10147, EC 4.3.3.7). Catalysed by 4-hydroxy-tetrahydrodipicolinate synthase: dapA1 (BCB4264_A2844), dapA2 (BCB4264_A3897).
* (2S,4S)-4-Hydroxy-2,3,4,5-tetrahydrodipicolinate => 2,3,4,5-Tetrahydrodipicolinate. 2,3,4,5-Tetrahydrodipicolinate + NAD+ + H2O <=> (2S,4S)-4-Hydroxy-2,3,4,5-tetrahydrodipicolinate + NADH + H+ (R04198, EC 1.17.1.8). Catalysed by 4-hydroxy-tetrahydrodipicolinate reductase: dapB (BCB4264_A1588).
* (2S,4S)-4-Hydroxy-2,3,4,5-tetrahydrodipicolinate => 2,3,4,5-Tetrahydrodipicolinate. 2,3,4,5-Tetrahydrodipicolinate + NADP+ + H2O <=> (2S,4S)-4-Hydroxy-2,3,4,5-tetrahydrodipicolinate + NADPH + H+ (R04199, EC 1.17.1.8). Catalysed by 4-hydroxy-tetrahydrodipicolinate reductase: dapB.

## Other genes on the map
* asd (BCB4264_A2392): aspartate-semialdehyde dehydrogenase [K00133; EC 1.2.1.11]
* asd2 (BCB4264_A3899): aspartate-semialdehyde dehydrogenase [K00133; EC 1.2.1.11]
